One subsystem of protein (wtscott31/megasphaera-mjr8396c-gem), a genome-scale metabolic model of an organism or community that the file does not name: 7 reactions and 1 gene.

- H+ + 2 Pyruvate -> CO2 + ALCTT in the cytosol. pyruvate:pyruvate acetaldehydetransferase (decarboxylating) (EC 2.2.1.6), encoded by WP_148304126.1.
- ALCTT + TPP <-> Pyruvate + 2-Hydroxyethyl-ThPP in the cytosol. 2-Acetolactate pyruvate-lyase (carboxylating) (EC 2.2.1.6), encoded by WP_148304126.1.
- H+ + Pyruvate + TPP -> CO2 + 2-Hydroxyethyl-ThPP in the cytosol. pyruvate:thiamin diphosphate acetaldehydetransferase (decarboxylating) (EC 2.2.1.6), encoded by WP_148304126.1.
- 2-Hydroxyethyl-ThPP + 2-Oxobutyrate <-> TPP + 2-Aceto-2-hydroxybutanoate in the cytosol. (S)-2-Aceto-2-hydroxybutanoate pyruvate-lyase (carboxylating) (EC 2.2.1.6), encoded by WP_148304126.1.
- TPP + (2S)-2-hydroxy-2-methyl-3-oxobutanoate <-> Pyruvate + 2-Hydroxyethyl-ThPP in the cytosol. (S)-2-Acetolactate pyruvate-lyase (carboxylating) (EC 2.2.1.6), encoded by WP_148304126.1.
- H+ + Pyruvate + 2-Oxobutyrate -> CO2 + 2-Aceto-2-hydroxybutanoate in the cytosol. pyruvate:2-oxobutanoate acetaldehydetransferase (decarboxylating) (EC 2.2.1.6), encoded by WP_148304126.1.
- H+ + 2 Pyruvate -> CO2 + (2S)-2-hydroxy-2-methyl-3-oxobutanoate in the cytosol. pyruvate:pyruvate acetaldehydetransferase (decarboxylating) (EC 2.2.1.6), encoded by WP_148304126.1.

Subsystem: pyruvate fermentation to (R)-acetoin II